Pathway: Chloroalkane and chloroalkene degradation - Pseudomonas chlororaphis subsp. aurantiaca
KEGG pathway pcp00625
Organism: Pseudomonas chlororaphis subsp. aurantiaca (Prokaryotes > Bacteria > other Gammaproteobacteria > Pseudomonas)
Projected from a reference pathway through KEGG orthologs, so not all of it need apply to this organism.
Class: Metabolism > Xenobiotics biodegradation and metabolism

[Reactions]
* Formaldehyde => Formate. Formaldehyde + NAD+ + H2O <=> Formate + NADH + H+ (R00604, EC 1.2.1.46). Catalysed by glutathione-independent formaldehyde dehydrogenase: JM49_02785.
* Chloroacetaldehyde => Chloroacetic acid. Chloroacetaldehyde + NAD+ + H2O <=> Chloroacetic acid + NADH + H+ (R05286, EC 1.2.1.3). Catalysed by aldehyde dehydrogenase (NAD+): JM49_17595.
* trans-3-Chloro-2-propene-1-ol => trans-3-Chloroallyl aldehyde. trans-3-Chloro-2-propene-1-ol + NAD+ <=> trans-3-Chloroallyl aldehyde + NADH + H+ (R05233, EC 1.1.1.1). Catalysed by S-(hydroxymethyl)glutathione dehydrogenase / alcohol dehydrogenase: JM49_24305; alcohol dehydrogenase: JM49_23355.
* trans-3-Chloroallyl aldehyde => trans-3-Chloroacrylic acid. trans-3-Chloroallyl aldehyde + H2O <=> trans-3-Chloroacrylic acid + 2 H+ (R05237, EC 1.2.1.3). Catalysed by aldehyde dehydrogenase (NAD+): JM49_17595.
* cis-3-Chloro-2-propene-1-ol => cis-3-Chloroallyl aldehyde. cis-3-Chloro-2-propene-1-ol + NAD+ <=> cis-3-Chloroallyl aldehyde + NADH + H+ (R05234, EC 1.1.1.1). Catalysed by S-(hydroxymethyl)glutathione dehydrogenase / alcohol dehydrogenase: JM49_24305; alcohol dehydrogenase: JM49_23355.
* cis-3-Chloroallyl aldehyde => cis-3-Chloroacrylic acid. cis-3-Chloroallyl aldehyde + H2O <=> cis-3-Chloroacrylic acid + 2 H+ (R05238, EC 1.2.1.3). Catalysed by aldehyde dehydrogenase (NAD+): JM49_17595.
